unknown_taxon_SEED_model (freiburgermsu/CommScores): D-Glutamine and D-glutamate metabolism
Organism: an organism or community that the file does not name
3 reactions and 6 genes.
The model file names no subsystems; reactions are grouped by the subsystem or pathway that their identifiers have in BiGG, VMH, KEGG or MetaCyc, so a group may be only a fragment of its pathway.

- ATP + L-Alanine + UDP-MurNAc -> ADP + Phosphate + H+ + UDP-N-acetylmuramoyl-L-alanine in the cytosol. UDP-N-acetylmuramate:L-alanine ligase (ADP-forming) (EC 6.3.2.8), encoded by SF1_S9_assembly.RAST.CDS.2298 or SF1_S9_assembly.RAST.CDS.2298_mRNA.
- ATP + D-Glutamate + UDP-N-acetylmuramoyl-L-alanine -> ADP + Phosphate + H+ + UDP-N-acetylmuramoyl-L-alanyl-D-glutamate in the cytosol. UDP-N-acetylmuramoyl-L-alanine:D-glutamate ligase(ADP-forming) (EC 6.3.2.9), encoded by SF1_S9_assembly.RAST.CDS.2301 or SF1_S9_assembly.RAST.CDS.2301_mRNA.
- L-Glutamate <-> D-Glutamate in the cytosol. glutamate racemase (EC 5.1.1.3), encoded by SF1_S9_assembly.RAST.CDS.3125 or SF1_S9_assembly.RAST.CDS.3125_mRNA.

Genes: SF1_S9_assembly.RAST.CDS.2298, SF1_S9_assembly.RAST.CDS.2298_mRNA, SF1_S9_assembly.RAST.CDS.2301, SF1_S9_assembly.RAST.CDS.2301_mRNA, SF1_S9_assembly.RAST.CDS.3125, SF1_S9_assembly.RAST.CDS.3125_mRNA